One subsystem of E. coli iJR904 (bioasp/meneco-pp), a genome-scale metabolic model of an organism or community that the file does not name: 3 reactions.
The model file names no subsystems; reactions are grouped by the subsystem or pathway that their identifiers have in BiGG, VMH, KEGG or MetaCyc, so a group may be only a fragment of its pathway.

1. Allantoinase, EC 3.5.2.5
   Allantoin + H2O -> H+ + Allantoate  (cytosol)

2. Cyanate aminohydrolase, EC 4.2.1.104
   Cyanate + 3 H+ + Bicarbonate -> 2 CO2 + Ammonium  (cytosol)

3. Ureidoglycolate hydrolase, EC 3.5.1.116, 3.5.3.19
   H2O + 2 H+ + (-)-Ureidoglycolate -> CO2 + 2 Ammonium + Glyoxylate  (cytosol)

Subsystem: Nitrogen metabolism